AGORA2 Streptococcus mutans OMZ175: Pyrimidine synthesis
Organism: Streptococcus mutans OMZ175
22 reactions and 17 genes.

1. Carbamoyl-Phosphate Synthase (Glutamine-Hydrolysing), EC 6.3.5.5
   2 ATP + L-glutamine + H2O + Bicarbonate → 2 ADP + Carbamoyl phosphate + L-glutamate + 2 H+ + phosphate  (cytosol)
   Genes: 857099.3.723_4.peg or 857099.3.724_1.peg
   Rhea 18636; KEGG R00575; MetaNetX MNXR96485

2. aspartate carbamoyltransferase, EC 2.1.3.2
   L-aspartate + Carbamoyl phosphate → N-Carbamoyl-L-aspartate + H+ + phosphate  (cytosol)
   Genes: 857099.3.722_5.peg
   Rhea 20016; KEGG R01397; MetaNetX MNXR96080

3. Dihydroorotase, EC 3.5.2.3
   (S)-dihydroorotate + H2O ⇌ N-Carbamoyl-L-aspartate + H+  (cytosol)
   Genes: 857099.3.1510_6.peg
   Rhea 24299; KEGG R01993; MetaNetX MNXR97428

4. CTP Synthase (Glutamine), EC 6.3.4.2
   ATP + L-glutamine + H2O + UTP → ADP + CTP + L-glutamate + 2 H+ + phosphate  (cytosol)
   Genes: 857099.3.1600_19.peg
   Rhea 26429; KEGG R00573; MetaNetX MNXR96945

5. Fumarate dependent DHORD, EC 1.3.98.1
   (S)-dihydroorotate + Fumarate → Orotate + Succinate  (cytosol)
   Genes: 857099.3.1846_9.peg

6. Orotidine-5-phosphate pyrophosphate phosphoribosyltransferase, EC 2.4.2.10
   Orotate + 5-Phospho-alpha-D-ribose 1-diphosphate → Orotidine 5-phosphate + Diphosphate  (cytosol)
   Genes: 857099.3.1431_13.peg
   MetaNetX MNXR69599

7. Orotidine-5-Phosphate Decarboxylase, EC 4.1.1.23
   H+ + Orotidine 5-phosphate → CO2 + UMP  (cytosol)
   Genes: 857099.3.1430_14.peg
   Rhea 11599; KEGG R00965; MetaNetX MNXR102190

8. Uridine Kinase (ATP:Uridine), EC 2.7.1.213, 2.7.1.48
   ATP + Uridine → ADP + H+ + UMP  (cytosol)
   Genes: SMU109_RS03610 or WP_002262709.1
   KEGG R00964; MetaNetX MNXR105162

9. cytidine kinase (dCTP:Cytidine), EC 2.7.1.48
   Cytidine + dCTP → CMP + dCDP + H+  (cytosol)
   Genes: SMU109_RS03610
   MetaNetX MNXR73903

10. cytidine kinase (dUTP:Cytidine), EC 2.7.1.48
   Cytidine + dUTP → CMP + dUDP + H+  (cytosol)
   Genes: SMU109_RS03610
   MetaNetX MNXR73904

11. cytidine kinase (dATP:Cytidine), EC 2.7.1.48
   Cytidine + dATP → CMP + dADP + H+  (cytosol)
   Genes: SMU109_RS03610
   MetaNetX MNXR59265

12. cytidine kinase (dGTP:Cytidine), EC 2.7.1.48
   Cytidine + dGTP → CMP + dGDP + H+  (cytosol)
   Genes: SMU109_RS03610
   MetaNetX MNXR73843

13. cytidine kinase (dTTP:Cytidine), EC 2.7.1.48
   Cytidine + dTTP → CMP + dTDP + H+  (cytosol)
   Genes: SMU109_RS03610
   MetaNetX MNXR73844

14. uridine kinase (GTP:Uridine), EC 2.7.1.48
   GTP + Uridine → GDP + H+ + UMP  (cytosol)
   Genes: SMU109_RS03610 or WP_002262709.1
   KEGG R00968; MetaNetX MNXR105163

15. uridine kinase (ITP:Uridine), EC 2.7.1.48
   ITP(3-) + Uridine → H+ + IDP(3-) + UMP  (cytosol)
   Genes: SMU109_RS03610 or WP_002262709.1
   KEGG R00970; MetaNetX MNXR105164

16. uridine kinase (UTP:Uridine), EC 2.7.1.48
   Uridine + UTP → H+ + UDP + UMP  (cytosol)
   Genes: SMU109_RS03610
   MetaNetX MNXR73712

17. uridine kinase (dCTP:Uridine), EC 2.7.1.48
   dCTP + Uridine → dCDP + H+ + UMP  (cytosol)
   Genes: SMU109_RS03610
   MetaNetX MNXR73895

18. uridine kinase (dUTP:Uridine), EC 2.7.1.48
   dUTP + Uridine → dUDP + H+ + UMP  (cytosol)
   Genes: SMU109_RS03610
   MetaNetX MNXR73896

19. uridine kinase (dATP:Uridine), EC 2.7.1.48
   dATP + Uridine → dADP + H+ + UMP  (cytosol)
   Genes: SMU109_RS03610
   MetaNetX MNXR59266

20. uridine kinase (dGTP:Uridine), EC 2.7.1.48
   dGTP + Uridine → dGDP + H+ + UMP  (cytosol)
   Genes: SMU109_RS03610
   MetaNetX MNXR73814

21. uridine kinase (dTTP:Uridine), EC 2.7.1.48
   dTTP + Uridine → dTDP + H+ + UMP  (cytosol)
   Genes: SMU109_RS03610
   MetaNetX MNXR73845

22. yUMP synthetase, EC 4.2.1.70
   alpha-D-Ribose 5-phosphate + uracil ⇌ H2O + Pseudouridine 5-phosphate  (cytosol)
   Genes: (SMU109_RS01705 and (SMU109_RS06710 or WP_002270205.1)) or (unknown gene and SMU109_RS06075 and unknown genes and SMU109_RS03030 and (I6L88_RS01220 or SMU109_RS07130))
   MetaNetX MNXR70083

Genes: 857099.3.722_5.peg, 857099.3.723_4.peg, 857099.3.724_1.peg, 857099.3.1600_19.peg, 857099.3.1846_9.peg, 857099.3.1510_6.peg, 857099.3.1430_14.peg, 857099.3.1431_13.peg, SMU109_RS03610, WP_002262709.1, SMU109_RS01705, SMU109_RS06710, WP_002270205.1, SMU109_RS06075, SMU109_RS03030, I6L88_RS01220, SMU109_RS07130